Pathway: Metabolic pathways - Apilactobacillus bombintestini (part 1 of 3)
KEGG pathway abom01100
Organism: Apilactobacillus bombintestini (Prokaryotes > Bacteria > Bacilli > Apilactobacillus)
Genes are placed on KEGG's reference pathway by orthology. The organism may not use every step.
Class: Pathway map

## Fatty acid biosynthesis, elongation (module M00083, complete in this genome)
1. Acetyl-[acyl-carrier protein] + Malonyl-[acyl-carrier protein] <=> Acetoacetyl-[acp]. Acetyl-[acyl-carrier protein] + Malonyl-[acyl-carrier protein] <=> Acetoacetyl-[acp] + CO2 + Acyl-carrier protein (R04355, EC 2.3.1.179). Catalysed by 3-oxoacyl-[acyl-carrier-protein] synthase II: fabF (D7I45_01290).
2. Acetoacetyl-[acp] <=> (3R)-3-Hydroxybutanoyl-[acyl-carrier protein]. (3R)-3-Hydroxybutanoyl-[acyl-carrier protein] + NADP+ <=> Acetoacetyl-[acp] + NADPH + H+ (R04533, EC 1.1.1.100). Catalysed by 3-oxoacyl-[acyl-carrier protein] reductase: D7I45_01245.
3. (3R)-3-Hydroxybutanoyl-[acyl-carrier protein] <=> But-2-enoyl-[acyl-carrier protein]. (3R)-3-Hydroxybutanoyl-[acyl-carrier protein] <=> But-2-enoyl-[acyl-carrier protein] + H2O (R04428, EC 4.2.1.59). Catalysed by 3-hydroxyacyl-[acyl-carrier-protein] dehydratase: D7I45_01255, fabZ (D7I45_01285).
4. But-2-enoyl-[acyl-carrier protein] <=> Butyryl-[acp]. Butyryl-[acp] + NAD+ <=> But-2-enoyl-[acyl-carrier protein] + NADH + H+ (R04429, EC 1.3.1.9). Catalysed by enoyl-[acyl-carrier protein] reductase I: fabI (D7I45_01275). Alternatively: Butyryl-[acp] + NADP+ <=> But-2-enoyl-[acyl-carrier protein] + NADPH + H+ (R04430, EC 1.3.1.10). Catalysed by enoyl-[acyl-carrier protein] reductase I: fabI.
5. Butyryl-[acp] + Malonyl-[acyl-carrier protein] <=> 3-Oxohexanoyl-[acp]. Butyryl-[acp] + Malonyl-[acyl-carrier protein] <=> 3-Oxohexanoyl-[acp] + CO2 + Acyl-carrier protein (R04952, EC 2.3.1.179). Catalysed by 3-oxoacyl-[acyl-carrier-protein] synthase II: fabF.
6. 3-Oxohexanoyl-[acp] <=> (3R)-3-Hydroxyhexanoyl-[acyl-carrier protein]. (3R)-3-Hydroxyhexanoyl-[acyl-carrier protein] + NADP+ <=> 3-Oxohexanoyl-[acp] + NADPH + H+ (R04953, EC 1.1.1.100). Catalysed by 3-oxoacyl-[acyl-carrier protein] reductase: D7I45_01245.
7. (3R)-3-Hydroxyhexanoyl-[acyl-carrier protein] <=> trans-Hex-2-enoyl-[acp]. (3R)-3-Hydroxyhexanoyl-[acyl-carrier protein] <=> trans-Hex-2-enoyl-[acp] + H2O (R04954, EC 4.2.1.59). Catalysed by 3-hydroxyacyl-[acyl-carrier-protein] dehydratase: D7I45_01255, fabZ.
8. trans-Hex-2-enoyl-[acp] <=> Hexanoyl-[acp]. Hexanoyl-[acp] + NAD+ <=> trans-Hex-2-enoyl-[acp] + NADH + H+ (R04955, EC 1.3.1.9). Catalysed by enoyl-[acyl-carrier protein] reductase I: fabI. Alternatively: Hexanoyl-[acp] + NADP+ <=> trans-Hex-2-enoyl-[acp] + NADPH + H+ (R04956, EC 1.3.1.10). Catalysed by enoyl-[acyl-carrier protein] reductase I: fabI.
9. Hexanoyl-[acp] + Malonyl-[acyl-carrier protein] <=> 3-Oxooctanoyl-[acp]. Hexanoyl-[acp] + Malonyl-[acyl-carrier protein] <=> 3-Oxooctanoyl-[acp] + CO2 + Acyl-carrier protein (R04957, EC 2.3.1.179). Catalysed by 3-oxoacyl-[acyl-carrier-protein] synthase II: fabF.
10. 3-Oxooctanoyl-[acp] <=> (3R)-3-Hydroxyoctanoyl-[acyl-carrier protein]. (3R)-3-Hydroxyoctanoyl-[acyl-carrier protein] + NADP+ <=> 3-Oxooctanoyl-[acp] + NADPH + H+ (R04536, EC 1.1.1.100). Catalysed by 3-oxoacyl-[acyl-carrier protein] reductase: D7I45_01245.
11. (3R)-3-Hydroxyoctanoyl-[acyl-carrier protein] <=> trans-Oct-2-enoyl-[acp]. (3R)-3-Hydroxyoctanoyl-[acyl-carrier protein] <=> trans-Oct-2-enoyl-[acp] + H2O (R04537, EC 4.2.1.59). Catalysed by 3-hydroxyacyl-[acyl-carrier-protein] dehydratase: D7I45_01255, fabZ.
12. trans-Oct-2-enoyl-[acp] <=> Octanoyl-[acp]. Octanoyl-[acp] + NAD+ <=> trans-Oct-2-enoyl-[acp] + NADH + H+ (R04958, EC 1.3.1.9). Catalysed by enoyl-[acyl-carrier protein] reductase I: fabI. Alternatively: Octanoyl-[acp] + NADP+ <=> trans-Oct-2-enoyl-[acp] + NADPH + H+ (R04959, EC 1.3.1.10). Catalysed by enoyl-[acyl-carrier protein] reductase I: fabI.
13. Octanoyl-[acp] + Malonyl-[acyl-carrier protein] <=> 3-Oxodecanoyl-[acp]. Octanoyl-[acp] + Malonyl-[acyl-carrier protein] <=> 3-Oxodecanoyl-[acp] + CO2 + Acyl-carrier protein (R04960, EC 2.3.1.179). Catalysed by 3-oxoacyl-[acyl-carrier-protein] synthase II: fabF.
14. 3-Oxodecanoyl-[acp] <=> (3R)-3-Hydroxydecanoyl-[acyl-carrier protein]. (3R)-3-Hydroxydecanoyl-[acyl-carrier protein] + NADP+ <=> 3-Oxodecanoyl-[acp] + NADPH (R04534, EC 1.1.1.100). Catalysed by 3-oxoacyl-[acyl-carrier protein] reductase: D7I45_01245.
15. (3R)-3-Hydroxydecanoyl-[acyl-carrier protein] <=> trans-Dec-2-enoyl-[acp]. (3R)-3-Hydroxydecanoyl-[acyl-carrier protein] <=> trans-Dec-2-enoyl-[acp] + H2O (R04535, EC 4.2.1.59). Catalysed by 3-hydroxyacyl-[acyl-carrier-protein] dehydratase: D7I45_01255, fabZ.
16. trans-Dec-2-enoyl-[acp] <=> Decanoyl-[acp]. Decanoyl-[acp] + NAD+ <=> trans-Dec-2-enoyl-[acp] + NADH + H+ (R04961, EC 1.3.1.9). Catalysed by enoyl-[acyl-carrier protein] reductase I: fabI. Alternatively: Decanoyl-[acp] + NADP+ <=> trans-Dec-2-enoyl-[acp] + NADPH + H+ (R04962, EC 1.3.1.10). Catalysed by enoyl-[acyl-carrier protein] reductase I: fabI.
17. Decanoyl-[acp] + Malonyl-[acyl-carrier protein] <=> 3-Oxododecanoyl-[acp]. Decanoyl-[acp] + Malonyl-[acyl-carrier protein] <=> 3-Oxododecanoyl-[acp] + CO2 + Acyl-carrier protein (R04963, EC 2.3.1.179). Catalysed by 3-oxoacyl-[acyl-carrier-protein] synthase II: fabF.
18. 3-Oxododecanoyl-[acp] <=> (3R)-3-Hydroxydodecanoyl-[acyl-carrier protein]. (3R)-3-Hydroxydodecanoyl-[acyl-carrier protein] + NADP+ <=> 3-Oxododecanoyl-[acp] + NADPH + H+ (R04964, EC 1.1.1.100). Catalysed by 3-oxoacyl-[acyl-carrier protein] reductase: D7I45_01245.
19. (3R)-3-Hydroxydodecanoyl-[acyl-carrier protein] <=> trans-Dodec-2-enoyl-[acp]. (3R)-3-Hydroxydodecanoyl-[acyl-carrier protein] <=> trans-Dodec-2-enoyl-[acp] + H2O (R04965, EC 4.2.1.59). Catalysed by 3-hydroxyacyl-[acyl-carrier-protein] dehydratase: D7I45_01255, fabZ.
20. trans-Dodec-2-enoyl-[acp] <=> Dodecanoyl-[acyl-carrier protein]. Dodecanoyl-[acyl-carrier protein] + NAD+ <=> trans-Dodec-2-enoyl-[acp] + NADH + H+ (R04724, EC 1.3.1.9). Catalysed by enoyl-[acyl-carrier protein] reductase I: fabI. Alternatively: Dodecanoyl-[acyl-carrier protein] + NADP+ <=> trans-Dodec-2-enoyl-[acp] + NADPH + H+ (R04725, EC 1.3.1.10). Catalysed by enoyl-[acyl-carrier protein] reductase I: fabI.
21. Dodecanoyl-[acyl-carrier protein] + Malonyl-[acyl-carrier protein] <=> 3-Oxotetradecanoyl-[acp]. Dodecanoyl-[acyl-carrier protein] + Malonyl-[acyl-carrier protein] <=> 3-Oxotetradecanoyl-[acp] + CO2 + Acyl-carrier protein (R04726, EC 2.3.1.179). Catalysed by 3-oxoacyl-[acyl-carrier-protein] synthase II: fabF.
22. 3-Oxotetradecanoyl-[acp] <=> (3R)-3-Hydroxytetradecanoyl-[acyl-carrier protein]. (3R)-3-Hydroxytetradecanoyl-[acyl-carrier protein] + NADP+ <=> 3-Oxotetradecanoyl-[acp] + NADPH + H+ (R04566, EC 1.1.1.100). Catalysed by 3-oxoacyl-[acyl-carrier protein] reductase: D7I45_01245.
23. (3R)-3-Hydroxytetradecanoyl-[acyl-carrier protein] <=> trans-Tetradec-2-enoyl-[acp]. (3R)-3-Hydroxytetradecanoyl-[acyl-carrier protein] <=> trans-Tetradec-2-enoyl-[acp] + H2O (R04568, EC 4.2.1.59). Catalysed by 3-hydroxyacyl-[acyl-carrier-protein] dehydratase: D7I45_01255, fabZ.
24. trans-Tetradec-2-enoyl-[acp] <=> Tetradecanoyl-[acp]. Tetradecanoyl-[acp] + NAD+ <=> trans-Tetradec-2-enoyl-[acp] + NADH + H+ (R04966, EC 1.3.1.9). Catalysed by enoyl-[acyl-carrier protein] reductase I: fabI. Alternatively: Tetradecanoyl-[acp] + NADP+ <=> trans-Tetradec-2-enoyl-[acp] + NADPH + H+ (R04967, EC 1.3.1.10). Catalysed by enoyl-[acyl-carrier protein] reductase I: fabI.
25. Tetradecanoyl-[acp] + Malonyl-[acyl-carrier protein] <=> 3-Oxohexadecanoyl-[acp]. Tetradecanoyl-[acp] + Malonyl-[acyl-carrier protein] <=> 3-Oxohexadecanoyl-[acp] + CO2 + Acyl-carrier protein (R04968, EC 2.3.1.179). Catalysed by 3-oxoacyl-[acyl-carrier-protein] synthase II: fabF.
26. 3-Oxohexadecanoyl-[acp] <=> (3R)-3-Hydroxypalmitoyl-[acyl-carrier protein]. (3R)-3-Hydroxypalmitoyl-[acyl-carrier protein] + NADP+ <=> 3-Oxohexadecanoyl-[acp] + NADPH + H+ (R04543, EC 1.1.1.100). Catalysed by 3-oxoacyl-[acyl-carrier protein] reductase: D7I45_01245.
27. (3R)-3-Hydroxypalmitoyl-[acyl-carrier protein] <=> trans-Hexadec-2-enoyl-[acp]. (3R)-3-Hydroxypalmitoyl-[acyl-carrier protein] <=> trans-Hexadec-2-enoyl-[acp] + H2O (R04544, EC 4.2.1.59). Catalysed by 3-hydroxyacyl-[acyl-carrier-protein] dehydratase: D7I45_01255, fabZ.
28. trans-Hexadec-2-enoyl-[acp] <=> Hexadecanoyl-[acp]. Hexadecanoyl-[acp] + NAD+ <=> trans-Hexadec-2-enoyl-[acp] + NADH + H+ (R04969, EC 1.3.1.9). Catalysed by enoyl-[acyl-carrier protein] reductase I: fabI. Alternatively: Hexadecanoyl-[acp] + NADP+ <=> trans-Hexadec-2-enoyl-[acp] + NADPH + H+ (R04970, EC 1.3.1.10). Catalysed by enoyl-[acyl-carrier protein] reductase I: fabI.

## Riboflavin biosynthesis, plants and bacteria, GTP => riboflavin/FMN/FAD (module M00125, complete in this genome)
1. GTP <=> 2,5-Diamino-6-(5-phospho-D-ribosylamino)pyrimidin-4(3H)-one. GTP + 4 H2O <=> Formate + 2,5-Diamino-6-(5-phospho-D-ribosylamino)pyrimidin-4(3H)-one + 2 Orthophosphate (R00425, EC 3.5.4.25). Catalysed by 3,4-dihydroxy 2-butanone 4-phosphate synthase / GTP cyclohydrolase II: ribA (D7I45_00830).
2. 2,5-Diamino-6-(5-phospho-D-ribosylamino)pyrimidin-4(3H)-one <=> 5-Amino-6-(5'-phosphoribosylamino)uracil. 2,5-Diamino-6-(5-phospho-D-ribosylamino)pyrimidin-4(3H)-one + H2O <=> 5-Amino-6-(5'-phosphoribosylamino)uracil + Ammonia (R03459, EC 3.5.4.26). Catalysed by diaminohydroxyphosphoribosylaminopyrimidine deaminase / 5-amino-6-(5-phosphoribosylamino)uracil reductase: ribD (D7I45_00820).
3. 5-Amino-6-(5'-phosphoribosylamino)uracil <=> 5-Amino-6-(5'-phospho-D-ribitylamino)uracil. 5-Amino-6-(5'-phospho-D-ribitylamino)uracil + NADP+ <=> 5-Amino-6-(5'-phosphoribosylamino)uracil + NADPH + H+ (R03458, EC 1.1.1.193). Catalysed by diaminohydroxyphosphoribosylaminopyrimidine deaminase / 5-amino-6-(5-phosphoribosylamino)uracil reductase: ribD.
4. 5-Amino-6-(5'-phospho-D-ribitylamino)uracil <=> 5-Amino-6-(1-D-ribitylamino)uracil. 5-Amino-6-(5'-phospho-D-ribitylamino)uracil + H2O <=> 5-Amino-6-(1-D-ribitylamino)uracil + Orthophosphate (R07280, EC 3.1.3.104). Catalysed by 5-amino-6-(5-phospho-D-ribitylamino)uracil phosphatase: D7I45_03675.
5. New starting compound: D-Ribulose 5-phosphate <=> L-3,4-Dihydroxybutan-2-one 4-phosphate. D-Ribulose 5-phosphate <=> L-3,4-Dihydroxybutan-2-one 4-phosphate + Formate (R07281, EC 4.1.99.12). Catalysed by 3,4-dihydroxy 2-butanone 4-phosphate synthase / GTP cyclohydrolase II: ribA.
6. 5-Amino-6-(1-D-ribitylamino)uracil + L-3,4-Dihydroxybutan-2-one 4-phosphate <=> 6,7-Dimethyl-8-(D-ribityl)lumazine. 5-Amino-6-(1-D-ribitylamino)uracil + L-3,4-Dihydroxybutan-2-one 4-phosphate <=> 6,7-Dimethyl-8-(D-ribityl)lumazine + 2 H2O + Orthophosphate (R04457, EC 2.5.1.78). Catalysed by 6,7-dimethyl-8-ribityllumazine synthase: D7I45_00835.
7. 6,7-Dimethyl-8-(D-ribityl)lumazine <=> Riboflavin. 2 6,7-Dimethyl-8-(D-ribityl)lumazine <=> Riboflavin + 5-Amino-6-(1-D-ribitylamino)uracil (R00066, EC 2.5.1.9). Catalysed by riboflavin synthase: D7I45_00825.
8. Riboflavin <=> FMN. ATP + Riboflavin <=> ADP + FMN (R00549, EC 2.7.1.26). Catalysed by riboflavin kinase / FMN adenylyltransferase: ribF (D7I45_02980).
9. FMN <=> FAD. ATP + FMN <=> Diphosphate + FAD (R00161, EC 2.7.7.2). Catalysed by riboflavin kinase / FMN adenylyltransferase: ribF.

## UDP-MurNAc biosynthesis, Fru-6P => UDP-MurNAc (module M00995, complete in this genome)
1. D-Fructose 6-phosphate <=> D-Glucosamine 6-phosphate. L-Glutamine + D-Fructose 6-phosphate <=> L-Glutamate + D-Glucosamine 6-phosphate (R00768, EC 2.6.1.16). Catalysed by glutamine---fructose-6-phosphate transaminase (isomerizing): glmS (D7I45_04835).
2. D-Glucosamine 6-phosphate <=> alpha-D-Glucosamine 1-phosphate. alpha-D-Glucosamine 1-phosphate <=> D-Glucosamine 6-phosphate (R02060, EC 5.4.2.10). Catalysed by phosphoglucosamine mutase: D7I45_04840.
3. alpha-D-Glucosamine 1-phosphate <=> N-Acetyl-alpha-D-glucosamine 1-phosphate. Acetyl-CoA + alpha-D-Glucosamine 1-phosphate <=> CoA + N-Acetyl-alpha-D-glucosamine 1-phosphate (R05332, EC 2.3.1.157). Catalysed by bifunctional UDP-N-acetylglucosamine pyrophosphorylase / glucosamine-1-phosphate N-acetyltransferase: glmU (D7I45_05505).
4. N-Acetyl-alpha-D-glucosamine 1-phosphate <=> UDP-N-acetyl-alpha-D-glucosamine. UTP + N-Acetyl-alpha-D-glucosamine 1-phosphate <=> Diphosphate + UDP-N-acetyl-alpha-D-glucosamine (R00416, EC 2.7.7.23). Catalysed by bifunctional UDP-N-acetylglucosamine pyrophosphorylase / glucosamine-1-phosphate N-acetyltransferase: glmU.
5. UDP-N-acetyl-alpha-D-glucosamine <=> UDP-N-acetyl-3-(1-carboxyvinyl)-D-glucosamine. Phosphoenolpyruvate + UDP-N-acetyl-alpha-D-glucosamine <=> UDP-N-acetyl-3-(1-carboxyvinyl)-D-glucosamine + Orthophosphate (R00660, EC 2.5.1.7). Catalysed by UDP-N-acetylglucosamine 1-carboxyvinyltransferase: murA (D7I45_04620), D7I45_05465.
6. UDP-N-acetyl-3-(1-carboxyvinyl)-D-glucosamine <=> UDP-N-acetylmuramate. UDP-N-acetylmuramate + NAD+ <=> UDP-N-acetyl-3-(1-carboxyvinyl)-D-glucosamine + NADH + H+ (R03191, EC 1.3.1.98). Catalysed by UDP-N-acetylmuramate dehydrogenase: murB (D7I45_04865). Alternatively: UDP-N-acetylmuramate + NADP+ <=> UDP-N-acetyl-3-(1-carboxyvinyl)-D-glucosamine + NADPH + H+ (R03192, EC 1.3.1.98). Catalysed by UDP-N-acetylmuramate dehydrogenase: murB.

## Glycolysis, core module involving three-carbon compounds (module M00002, complete in this genome)
1. Glycerone phosphate <=> D-Glyceraldehyde 3-phosphate. D-Glyceraldehyde 3-phosphate <=> Glycerone phosphate (R01015, EC 5.3.1.1). Catalysed by triosephosphate isomerase (TIM): D7I45_04920.
2. D-Glyceraldehyde 3-phosphate <=> 3-Phospho-D-glyceroyl phosphate. D-Glyceraldehyde 3-phosphate + Orthophosphate + NAD+ <=> 3-Phospho-D-glyceroyl phosphate + NADH + H+ (R01061, EC 1.2.1.12). Catalysed by glyceraldehyde 3-phosphate dehydrogenase (phosphorylating): gap (D7I45_04930).
3. 3-Phospho-D-glyceroyl phosphate <=> 3-Phospho-D-glycerate. ATP + 3-Phospho-D-glycerate <=> ADP + 3-Phospho-D-glyceroyl phosphate (R01512, EC 2.7.2.3). Catalysed by phosphoglycerate kinase: D7I45_04925.
4. 3-Phospho-D-glycerate <=> 2-Phospho-D-glycerate. 2-Phospho-D-glycerate <=> 3-Phospho-D-glycerate (R01518, EC 5.4.2.11). Catalysed by 2,3-bisphosphoglycerate-dependent phosphoglycerate mutase: D7I45_05240, D7I45_05630.
5. 2-Phospho-D-glycerate <=> Phosphoenolpyruvate. 2-Phospho-D-glycerate <=> Phosphoenolpyruvate + H2O (R00658, EC 4.2.1.11). Catalysed by enolase 1/2/3: eno (D7I45_04915).
6. Phosphoenolpyruvate <=> Pyruvate. ATP + Pyruvate <=> ADP + Phosphoenolpyruvate (R00200, EC 2.7.1.40). Catalysed by pyruvate kinase: pyk (D7I45_03180).

## Pentose phosphate pathway, oxidative phase, glucose-6P => ribulose-5P (module M00006, complete in this genome)
1. beta-D-Glucose 6-phosphate <=> D-Glucono-1,5-lactone 6-phosphate. beta-D-Glucose 6-phosphate + NADP+ <=> D-Glucono-1,5-lactone 6-phosphate + NADPH + H+ (R02736, EC 1.1.1.363, 1.1.1.49). Catalysed by glucose-6-phosphate 1-dehydrogenase: D7I45_00105. Alternatively: beta-D-Glucose 6-phosphate + NAD+ <=> D-Glucono-1,5-lactone 6-phosphate + NADH + H+ (R10907, EC 1.1.1.363). Catalysed by glucose-6-phosphate 1-dehydrogenase: D7I45_00105.
2. D-Glucono-1,5-lactone 6-phosphate <=> 6-Phospho-D-gluconate. D-Glucono-1,5-lactone 6-phosphate + H2O <=> 6-Phospho-D-gluconate (R02035, EC 3.1.1.31). Catalysed by 6-phosphogluconolactonase: D7I45_01550.
3. 6-Phospho-D-gluconate <=> D-Ribulose 5-phosphate. 6-Phospho-D-gluconate + NADP+ <=> D-Ribulose 5-phosphate + CO2 + NADPH + H+ (R01528, EC 1.1.1.44). Catalysed by 6-phosphogluconate dehydrogenase: gndA (D7I45_00110). Alternatively: 6-Phospho-D-gluconate + NAD+ <=> D-Ribulose 5-phosphate + CO2 + NADH + H+ (R10221, EC 1.1.1.343). Catalysed by 6-phosphogluconate dehydrogenase: gndA.

## Coenzyme A biosynthesis, pantothenate => CoA (module M00120, complete in this genome)
1. Pantothenate <=> D-4'-Phosphopantothenate. ATP + Pantothenate <=> ADP + D-4'-Phosphopantothenate (R03018, EC 2.7.1.33). Catalysed by type I pantothenate kinase: D7I45_01770.
2. D-4'-Phosphopantothenate <=> (R)-4'-Phosphopantothenoyl-L-cysteine. CTP + D-4'-Phosphopantothenate + L-Cysteine <=> CMP + Diphosphate + (R)-4'-Phosphopantothenoyl-L-cysteine (R04231, EC 6.3.2.5). Catalysed by phosphopantothenoylcysteine decarboxylase / phosphopantothenate---cysteine ligase: coaBC (D7I45_03520).
3. (R)-4'-Phosphopantothenoyl-L-cysteine <=> Pantetheine 4'-phosphate. (R)-4'-Phosphopantothenoyl-L-cysteine <=> Pantetheine 4'-phosphate + CO2 (R03269, EC 4.1.1.36). Catalysed by phosphopantothenoylcysteine decarboxylase / phosphopantothenate---cysteine ligase: coaBC.
4. Pantetheine 4'-phosphate <=> Dephospho-CoA. ATP + Pantetheine 4'-phosphate <=> Diphosphate + Dephospho-CoA (R03035, EC 2.7.7.3). Catalysed by pantetheine-phosphate adenylyltransferase: D7I45_02745.
5. Dephospho-CoA <=> CoA. ATP + Dephospho-CoA <=> ADP + CoA (R00130, EC 2.7.1.24). Catalysed by dephospho-CoA kinase: D7I45_03965.

## C1-unit interconversion, prokaryotes (module M00140, complete in this genome)
1. Tetrahydrofolate <=> 5,10-Methylenetetrahydrofolate. 5,10-Methylenetetrahydrofolate + Glycine + H2O <=> Tetrahydrofolate + L-Serine (R00945, EC 2.1.2.1). Catalysed by glycine hydroxymethyltransferase: D7I45_04675, D7I45_06025.
2. 5,10-Methylenetetrahydrofolate <=> 5,10-Methenyltetrahydrofolate. 5,10-Methylenetetrahydrofolate + NADP+ <=> 5,10-Methenyltetrahydrofolate + NADPH (R01220, EC 1.5.1.5). Catalysed by methylenetetrahydrofolate dehydrogenase (NADP+) / methenyltetrahydrofolate cyclohydrolase: D7I45_03480.
3. 5,10-Methenyltetrahydrofolate <=> 10-Formyltetrahydrofolate. 5,10-Methenyltetrahydrofolate + H2O <=> 10-Formyltetrahydrofolate + H+ (R01655, EC 3.5.4.9). Catalysed by methylenetetrahydrofolate dehydrogenase (NADP+) / methenyltetrahydrofolate cyclohydrolase: D7I45_03480.
4. 10-Formyltetrahydrofolate <=> Tetrahydrofolate. Tetrahydrofolate + Formate + ATP <=> ADP + Orthophosphate + 10-Formyltetrahydrofolate (R00943, EC 6.3.4.3). Catalysed by formate--tetrahydrofolate ligase: D7I45_03765.

## Fatty acid biosynthesis, initiation (module M00082, complete in this genome)
1. Acetyl-CoA <=> Malonyl-CoA. ATP + Acetyl-CoA + HCO3- <=> ADP + Orthophosphate + Malonyl-CoA (R00742, EC 6.4.1.2). Catalysed by acetyl-CoA carboxylase, biotin carboxylase subunit: D7I45_01260; acetyl-CoA carboxylase carboxyl transferase subunit alpha: D7I45_01270; acetyl-CoA carboxylase carboxyl transferase subunit beta: D7I45_01265; acetyl-CoA carboxylase biotin carboxyl carrier protein: D7I45_01250.
2. Malonyl-CoA <=> Malonyl-[acyl-carrier protein]. Malonyl-CoA + Acyl-carrier protein <=> CoA + Malonyl-[acyl-carrier protein] (R01626, EC 2.3.1.39). Catalysed by [acyl-carrier-protein] S-malonyltransferase: fabD (D7I45_01240).
3. From the substrate of step 1: Acetyl-CoA <=> Acetyl-[acyl-carrier protein]. Reaction R01624. No gene is listed for this step.
4. Acetyl-[acyl-carrier protein] + Malonyl-[acyl-carrier protein] <=> Acetoacetyl-[acp]. Reaction R04355 (fabF), as in step 1 of module M00083.
- Alternative to steps 3-4: Acetyl-CoA + Malonyl-[acyl-carrier protein] <=> Acetoacetyl-[acp]. Acetyl-CoA + Malonyl-[acyl-carrier protein] <=> Acetoacetyl-[acp] + CoA + CO2 (R10707, EC 2.3.1.180). Catalysed by 3-oxoacyl-[acyl-carrier-protein] synthase III: D7I45_01230.

## C10-C20 isoprenoid biosynthesis, bacteria (module M00364, complete in this genome)
1. Dimethylallyl diphosphate + Isopentenyl diphosphate <=> Geranyl diphosphate. Dimethylallyl diphosphate + Isopentenyl diphosphate <=> Diphosphate + Geranyl diphosphate (R01658, EC 2.5.1.1). Catalysed by geranylgeranyl diphosphate synthase, type II: D7I45_03495.
2. Geranyl diphosphate + Isopentenyl diphosphate <=> trans,trans-Farnesyl diphosphate. Geranyl diphosphate + Isopentenyl diphosphate <=> Diphosphate + trans,trans-Farnesyl diphosphate (R02003, EC 2.5.1.10). Catalysed by geranylgeranyl diphosphate synthase, type II: D7I45_03495.
3. trans,trans-Farnesyl diphosphate + Isopentenyl diphosphate <=> Geranylgeranyl diphosphate. trans,trans-Farnesyl diphosphate + Isopentenyl diphosphate <=> Diphosphate + Geranylgeranyl diphosphate (R02061, EC 2.5.1.29). Catalysed by geranylgeranyl diphosphate synthase, type II: D7I45_03495.

## UDP-Glc biosynthesis, Glc => UDP-Glc (module M00549, complete in this genome)
1. alpha-D-Glucose <=> alpha-D-Glucose 6-phosphate. ATP + alpha-D-Glucose <=> ADP + alpha-D-Glucose 6-phosphate (R01786, EC 2.7.1.2). Catalysed by glucokinase: D7I45_03410.
2. alpha-D-Glucose 6-phosphate <=> D-Glucose 1-phosphate. D-Glucose 1-phosphate <=> alpha-D-Glucose 6-phosphate (R00959, EC 5.4.2.2). Catalysed by phosphoglucomutase: D7I45_01220.
3. D-Glucose 1-phosphate <=> UDP-glucose. UTP + D-Glucose 1-phosphate <=> Diphosphate + UDP-glucose (R00289, EC 2.7.7.9). Catalysed by UTP--glucose-1-phosphate uridylyltransferase: galU (D7I45_04970).

## Phosphate acetyltransferase-acetate kinase pathway, acetyl-CoA => acetate (module M00579, complete in this genome)
1. Acetyl-CoA <=> Acetyl phosphate. Acetyl-CoA + Orthophosphate <=> CoA + Acetyl phosphate (R00230, EC 2.3.1.8). Catalysed by phosphate acetyltransferase: pta (D7I45_04885).
2. Acetyl phosphate <=> Acetate. ATP + Acetate <=> ADP + Acetyl phosphate (R00315, EC 2.7.2.1). Catalysed by acetate kinase: D7I45_04265.

## UDP-Galf biosynthesis, UDP-Glc => UDP-Galf (module M01004, complete in this genome)
1. UDP-glucose <=> UDP-alpha-D-galactose (R00291, EC 5.1.3.2). Catalysed by UDP-glucose 4-epimerase: galE (D7I45_01295).
2. UDP-alpha-D-galactose <=> UDP-alpha-D-galactofuranose (R00505, EC 5.4.99.9). Catalysed by UDP-galactopyranose mutase: glf (D7I45_01070), glf (D7I45_01085).

## Pentose phosphate pathway (Pentose phosphate cycle) (module M00004, partly present)
1. beta-D-Glucose 6-phosphate <=> D-Glucono-1,5-lactone 6-phosphate. Reaction R02736 (D7I45_00105), as in step 1 of module M00006. Alternatively: Reaction R10907 (D7I45_00105), as in step 1 of module M00006.
2. D-Glucono-1,5-lactone 6-phosphate <=> 6-Phospho-D-gluconate. Reaction R02035 (D7I45_01550), as in step 2 of module M00006.
3. 6-Phospho-D-gluconate <=> D-Ribulose 5-phosphate. Reaction R01528 (gndA), as in step 3 of module M00006. Alternatively: Reaction R10221 (gndA), as in step 3 of module M00006.
4. D-Ribulose 5-phosphate <=> D-Xylulose 5-phosphate (R01529, EC 5.1.3.1). Catalysed by ribulose-phosphate 3-epimerase: rpe (D7I45_03555).
5. From the product of step 3: D-Ribulose 5-phosphate <=> D-Ribose 5-phosphate. D-Ribose 5-phosphate <=> D-Ribulose 5-phosphate (R01056, EC 5.3.1.6). Catalysed by ribose 5-phosphate isomerase A: rpiA (D7I45_05230).
6. D-Ribose 5-phosphate + D-Xylulose 5-phosphate <=> Sedoheptulose 7-phosphate + D-Glyceraldehyde 3-phosphate. Reaction R01641. No gene is listed for this step.
7. Sedoheptulose 7-phosphate + D-Glyceraldehyde 3-phosphate <=> D-Erythrose 4-phosphate + D-Fructose 6-phosphate. Reaction R08575. No gene is listed for this step.
8. D-Erythrose 4-phosphate + D-Xylulose 5-phosphate <=> D-Fructose 6-phosphate + D-Glyceraldehyde 3-phosphate. Reaction R01067. No gene is listed for this step.
9. D-Fructose 6-phosphate <=> alpha-D-Glucose 6-phosphate. alpha-D-Glucose 6-phosphate <=> D-Fructose 6-phosphate (R13199, EC 5.3.1.9). Catalysed by glucose-6-phosphate isomerase: D7I45_06125.
10. alpha-D-Glucose 6-phosphate <=> beta-D-Glucose 6-phosphate (R02739, EC 5.3.1.9). Catalysed by glucose-6-phosphate isomerase: D7I45_06125.

## Pimeloyl-ACP biosynthesis, BioC-BioH pathway, malonyl-ACP => pimeloyl-ACP (module M00572, partly present)
1. Malonyl-[acyl-carrier protein] <=> Malonyl-[acp] methyl ester. Reaction R09543. No gene is listed for this step.
2. Malonyl-[acp] methyl ester <=> 3-Ketoglutaryl-[acp] methyl ester. Malonyl-[acp] methyl ester + Malonyl-[acyl-carrier protein] <=> 3-Ketoglutaryl-[acp] methyl ester + CO2 + Acyl-carrier protein (R10115, EC 2.3.1.179). Catalysed by 3-oxoacyl-[acyl-carrier-protein] synthase II: fabF.
3. 3-Ketoglutaryl-[acp] methyl ester <=> 3-Hydroxyglutaryl-[acp] methyl ester. 3-Ketoglutaryl-[acp] methyl ester + NADPH + H+ <=> 3-Hydroxyglutaryl-[acp] methyl ester + NADP+ (R10116, EC 1.1.1.100). Catalysed by 3-oxoacyl-[acyl-carrier protein] reductase: D7I45_01245.
4. 3-Hydroxyglutaryl-[acp] methyl ester <=> Enoylglutaryl-[acp] methyl ester. 3-Hydroxyglutaryl-[acp] methyl ester <=> Enoylglutaryl-[acp] methyl ester + H2O (R10117, EC 4.2.1.59). Catalysed by 3-hydroxyacyl-[acyl-carrier-protein] dehydratase: D7I45_01255, fabZ.
5. Enoylglutaryl-[acp] methyl ester <=> Glutaryl-[acp] methyl ester. Enoylglutaryl-[acp] methyl ester + NADPH + H+ <=> Glutaryl-[acp] methyl ester + NADP+ (R10118, EC 1.3.1.10). Catalysed by enoyl-[acyl-carrier protein] reductase I: fabI.
6. Glutaryl-[acp] methyl ester <=> 3-Ketopimeloyl-[acp] methyl ester. Glutaryl-[acp] methyl ester + Malonyl-[acyl-carrier protein] <=> 3-Ketopimeloyl-[acp] methyl ester + CO2 + Acyl-carrier protein (R10119, EC 2.3.1.179). Catalysed by 3-oxoacyl-[acyl-carrier-protein] synthase II: fabF.
7. 3-Ketopimeloyl-[acp] methyl ester <=> 3-Hydroxypimeloyl-[acp] methyl ester. 3-Ketopimeloyl-[acp] methyl ester + NADPH + H+ <=> 3-Hydroxypimeloyl-[acp] methyl ester + NADP+ (R10120, EC 1.1.1.100). Catalysed by 3-oxoacyl-[acyl-carrier protein] reductase: D7I45_01245.
8. 3-Hydroxypimeloyl-[acp] methyl ester <=> Enoylpimeloyl-[acp] methyl ester. 3-Hydroxypimeloyl-[acp] methyl ester <=> Enoylpimeloyl-[acp] methyl ester + H2O (R10121, EC 4.2.1.59). Catalysed by 3-hydroxyacyl-[acyl-carrier-protein] dehydratase: D7I45_01255, fabZ.
9. Enoylpimeloyl-[acp] methyl ester <=> Pimeloyl-[acyl-carrier protein] methyl ester. Enoylpimeloyl-[acp] methyl ester + NADPH + H+ <=> Pimeloyl-[acyl-carrier protein] methyl ester + NADP+ (R10122, EC 1.3.1.10). Catalysed by enoyl-[acyl-carrier protein] reductase I: fabI.
10. Pimeloyl-[acyl-carrier protein] methyl ester <=> Pimeloyl-[acyl-carrier protein]. Reaction R09725. No gene is listed for this step.
